Path2Models BMID000000142554: genome-scale metabolic model of Chroococcidiopsis thermalis PCC 7203
Generated automatically from KEGG and MetaCyc with the SuBliMinaL Toolbox for the Path2Models project (PMID 24180668). The file also holds 1075 placeholder transport steps without genes, one for each metabolite, which are not listed.

The model has 997 reactions, 2092 metabolites and 687 genes. Metabolites by compartment: intracellular 1030, extracellular 1029, biomass 33.
The model assigns no subsystems; reactions are grouped by the KEGG pathway of their KEGG reaction, so a group may be only a fragment of its pathway. Arrows are two-way because the pipeline did not curate directions.

Subsystems (reactions, genes):
- Purine metabolism: 79, 67
- Porphyrin and chlorophyll metabolism: 63, 49
- Fatty acid biosynthesis: 44, 18
- Arginine and proline metabolism: 38, 36
- Pyrimidine metabolism: 38, 42
- Glycolysis / Gluconeogenesis: 36, 41
- Amino sugar and nucleotide sugar metabolism: 33, 40
- Phenylalanine, tyrosine and tryptophan biosynthesis: 31, 29
- Alanine, aspartate and glutamate metabolism: 30, 27
- Cysteine and methionine metabolism: 30, 25
- Ubiquinone and other terpenoid-quinone biosynthesis: 29, 25
- Pyruvate metabolism: 28, 33
- Methane metabolism: 26, 43
- Pentose phosphate pathway: 25, 23
- Citrate cycle (TCA cycle): 24, 18
- Glycine, serine and threonine metabolism: 24, 38
- Valine, leucine and isoleucine biosynthesis: 24, 15
- Starch and sucrose metabolism: 23, 35
- Carbon fixation pathways in prokaryotes: 23, 37
- Aminoacyl-tRNA biosynthesis: 23, 27
- Carotenoid biosynthesis: 23, 8
- Carbon fixation in photosynthetic organisms: 19, 22
- Reactions with no subsystem: 19, 27
- Glyoxylate and dicarboxylate metabolism: 19, 27
- One carbon pool by folate: 19, 12
- Nitrogen metabolism: 19, 22
- Pantothenate and CoA biosynthesis: 19, 20
- Folate biosynthesis: 19, 17
- Terpenoid backbone biosynthesis: 18, 13
- Tyrosine metabolism: 17, 16
- Fatty acid degradation: 16, 7
- Nicotinate and nicotinamide metabolism: 16, 15
- Fructose and mannose metabolism: 15, 18
- Propanoate metabolism: 15, 15
- Glutathione metabolism: 15, 18
- Biotin metabolism: 15, 11
- Valine, leucine and isoleucine degradation: 14, 11
- Lysine biosynthesis: 14, 15
- Peptidoglycan biosynthesis: 14, 10
- Fatty acid elongation: 13, 5
- Glycerophospholipid metabolism: 13, 10
- Butanoate metabolism: 12, 14
- Glycerolipid metabolism: 12, 12
- Cyanoamino acid metabolism: 11, 11
- Phenylalanine metabolism: 11, 15
- Galactose metabolism: 10, 14
- Histidine metabolism: 10, 14
- Lipopolysaccharide biosynthesis: 9, 12
- Thiamine metabolism: 9, 11
- Riboflavin metabolism: 9, 5
- Biosynthesis of unsaturated fatty acids: 8, 12
- Tryptophan metabolism: 8, 9
- Sulfur metabolism: 8, 9
- beta-Alanine metabolism: 8, 7
- Chlorocyclohexane and chlorobenzene degradation: 8, 5
- Selenocompound metabolism: 8, 7
- Vitamin B6 metabolism: 8, 6
- D-Glutamine and D-glutamate metabolism: 7, 10
- Streptomycin biosynthesis: 7, 16
- Aminobenzoate degradation: 7, 9
- Inositol phosphate metabolism: 6, 4
- Chloroalkane and chloroalkene degradation: 6, 8
- Lipoic acid metabolism: 6, 4
- C5-Branched dibasic acid metabolism: 5, 8
- Taurine and hypotaurine metabolism: 4, 8
- Styrene degradation: 4, 4
- Tropane, piperidine and pyridine alkaloid biosynthesis: 4, 4
- Polyketide sugar unit biosynthesis: 4, 10
- Dioxin degradation: 4, 1
- Nitrotoluene degradation: 4, 3
- Phenylpropanoid biosynthesis: 4, 2
- Pentose and glucuronate interconversions: 3, 3
- Atrazine degradation: 3, 4
- Glucosinolate biosynthesis: 3, 3
- Isoquinoline alkaloid biosynthesis: 3, 8
- Toluene degradation: 3, 4
- Ascorbate and aldarate metabolism: 2, 3
- Lysine degradation: 2, 2
- Biosynthesis of siderophore group nonribosomal peptides: 2, 3
- Tetracycline biosynthesis: 2, 5
- Novobiocin biosynthesis: 2, 4
- Benzoate degradation: 2, 2
- Fluorobenzoate degradation: 2, 3
- D-Alanine metabolism: 2, 2
- Naphthalene degradation: 2, 2
- Retinol metabolism: 2, 2
- Biosynthesis of type II polyketide products: 1, 1
- Aflatoxin biosynthesis: 1, 4
- Benzoxazinoid biosynthesis: 1, 2
- Butirosin and neomycin biosynthesis: 1, 3
- Biosynthesis of vancomycin group antibiotics: 1, 3
- Arachidonic acid metabolism: 1, 3
- Zeatin biosynthesis: 1, 1
- N-Glycan biosynthesis: 1, 5
- Ethylbenzene degradation: 1, 1
- Phosphonate and phosphinate metabolism: 1, 1
- Biosynthesis of ansamycins: 1, 1
- Caprolactam degradation: 1, 2
- Xylene degradation: 1, 1

Biomass reaction BIOMASS_REACTION: glycine + L-tyrosine zwitterion + L-aspartate(1-) + L-lysinium(1+) + L-threonine zwitterion + L-isoleucine zwitterion + L-leucine zwitterion + L-valine zwitterion + L-argininium(1+) + L-asparagine zwitterion + glutamate(1-) + L-glutamine zwitterion + L-proline + L-histidine zwitterion + L-alanine zwitterion + L-serine + L-cysteine zwitterion + L-methionine zwitterion + L-phenylalanine + L-tryptophan zwitterion + AMP + GMP(3-) + CMP + UMP(2-) + dAMP + dGMP(2-) + dCMP(2-) + dTMP + glycogen + ATP => ADP + phosphate + biomass